Carbohydrates and related molecules in an organism or community that the file does not name
Subsystem of SRR9275565.asm1 (Gibbons-Lab/2021_microbiome_course_data), a genome-scale metabolic model of an organism or community that the file does not name. It holds 8 reactions and 5 genes.
The model file names no subsystems; reactions are grouped by the subsystem or pathway that their identifiers have in BiGG, VMH, KEGG or MetaCyc, so a group may be only a fragment of its pathway.

1. Aldehyde dehydrogenase  aminoacetaldehyde  NAD
   Aminoacetaldehyde C2H5NO + H2O + NAD+ -> Glycine + 2 H+ + NADH  (cytosol)

2. Galactarate dehydratase, EC 4.2.1.42
   D Galactarate -> 5 Dehydro 4 deoxy D glucarate + H2O  (cytosol)
   Genes: k141_668_269

3. 5 dehydro 4 deoxyglucarate aldolase, EC 4.1.2.20
   5 Dehydro 4 deoxy D glucarate -> 2 Hydroxy 3 oxopropanoate + Pyruvate  (cytosol)

4. 2 hydroxy 3 oxopropionate reductase  NAD, EC 1.1.1.60
   (R)-Glycerate + NAD+ <-> 2 Hydroxy 3 oxopropanoate + H+ + NADH  (cytosol)

5. Inositol catabolic reactions  lumped
   2-Inosose + ATP -> ADP + Dihydroxyacetone phosphate + 2 H+ + Malonate semialdehyde  (cytosol)
   Genes: k141_726_119

6. Alpha N arabinofuranosidase
   Alpha L Arabinan + 3 H2O -> 3 L-Arabinose  (extracellular space)
   Genes: k141_726_25

7. B phosphoglucomutase, EC 5.4.2.6
   Beta D glucose 6 phosphate <-> Beta D Glucose 1 phosphate  (cytosol)
   Genes: k141_894_49

8. Succinate dehydrogenase
   FADH2 [cytosol] + 2 H+ [extracellular space] + Menaquinone 7 [cytosol] -> FAD [cytosol] + 2 H+ [cytosol] + Menaquinol 7 [cytosol]
   Genes: k141_1085_57

Genes: k141_668_269, k141_726_119, k141_726_25, k141_894_49, k141_1085_57